Reactions with no subsystem in Enterobacter nov ERR2221354
Subsystem of AGORA2 Enterobacter nov ERR2221354, a genome-scale metabolic model of Enterobacter nov ERR2221354, version 2.01. It holds 25 reactions and 15 genes.

- ADP [cytosol] + 4 proton [periplasm] + hydrogenphosphate [cytosol] -> ATP [cytosol] + Water [cytosol] + 3 proton [cytosol]. ATP synthase (four protons for one ATP), periplasmatic, no gene assigned.
- 2 proton [cytosol] + 0.5 O2 [cytosol] + Ubiquinol-8 [cytosol] -> Water [cytosol] + 2 proton [periplasm] + Ubiquinone-8 [cytosol]. cytochrome oxidase bd (ubiquinol-8: 2 protons), periplasmatic, no gene assigned.
- Formate [cytosol] + 3 proton [cytosol] + Ubiquinone-8 [cytosol] -> Carbon dioxide [cytosol] + 2 proton [periplasm] + Ubiquinol-8 [cytosol]. formate dehydrogenase (quinone-8: 2 protons), periplasmatic, no gene assigned.
- Reduced FMN + Isethionic acid + O2 -> FMN + glycolaldehyde + Water + proton + Sulfite in the cytosol. FMNH2-dependent monooxygenase (EC 1.14.14.5), encoded by ERR2221354.contigs.RAST.CDS.1009.
- Reduced FMN + methanesulfonate + O2 -> formaldehyde + FMN + Water + proton + Sulfite in the cytosol. FMNH2-dependent monooxygenase (methanesulfonate) (EC 1.14.14.34, 1.14.14.5, 1.14.14.), encoded by ERR2221354.contigs.RAST.CDS.1009.
- ethanesulfonate + Reduced FMN + O2 -> Acetaldehyde + FMN + Water + proton + Sulfite in the cytosol. FMNH2-dependent monooxygenase (ethanesulfonate), encoded by ERR2221354.contigs.RAST.CDS.1009.
- butanesulfonate + Reduced FMN + O2 -> Butanal + FMN + Water + proton + Sulfite in the cytosol. FMNH2-dependent monooxygenase (butanesulfonate) (EC 1.14.14.5), encoded by ERR2221354.contigs.RAST.CDS.1009.
- Reduced FMN + hexanesulfonate + O2 -> FMN + Water + proton + hexanal + Sulfite in the cytosol. FMN-dependent monooxygenase (hexanesulfonate), encoded by ERR2221354.contigs.RAST.CDS.1009.
- Reduced FMN + O2 + sulfoacetate -> FMN + glyoxylate + Water + proton + Sulfite in the cytosol. FMNH2-dependent monooxygenase (sulfoacetate), encoded by ERR2221354.contigs.RAST.CDS.1009.
- Reduced ferredoxin + Nicotinamide adenine dinucleotide phosphate -> Oxidized ferredoxin + proton + Nicotinamide adenine dinucleotide phosphate - reduced in the cytosol. frdo (EC 1.18.1.2), encoded by ERR2221354.contigs.RAST.CDS.3193.
- Hydrogen [cytosol] + 2 proton [cytosol] + Ubiquinone-8 [cytosol] -> 2 proton [periplasm] + Ubiquinol-8 [cytosol]. hydrogenase (ubiquinone-8: 2 protons), periplasmatic, no gene assigned.
- proton + Nicotinamide adenine dinucleotide - reduced + Ubiquinone-8 -> Nicotinamide adenine dinucleotide + Ubiquinol-8 in the cytosol. NADH dehydrogenase (ubiquinone-8 ) (EC 1.6.5.3), encoded by ERR2221354.contigs.RAST.CDS.2570 or ERR2221354.contigs.RAST.CDS.3060.
- 4.5 proton [cytosol] + Nicotinamide adenine dinucleotide - reduced [cytosol] + Ubiquinone-8 [cytosol] -> 3.5 proton [periplasm] + Nicotinamide adenine dinucleotide [cytosol] + Ubiquinol-8 [cytosol]. NADH dehydrogenase (ubiquinone-8 & 3.5 protons), periplasmatic, no gene assigned.
- 2 proton [cytosol] + Nitrate [cytosol] + Ubiquinol-8 [cytosol] -> Water [cytosol] + 2 proton [periplasm] + Nitrite [cytosol] + Ubiquinone-8 [cytosol]. Nitrate reductase (Ubiquinol-8), periplasmatic, no gene assigned.
- 5 proton + 3 Nicotinamide adenine dinucleotide - reduced + Nitrite -> 2 Water + 3 Nicotinamide adenine dinucleotide + Ammonium in the cytosol. nitrite Reductase (NADH) (EC 1.7.1.15), encoded by ERR2221354.contigs.RAST.CDS.629 and ERR2221354.contigs.RAST.CDS.630 and unknown gene.
- 5 proton + 3 Nicotinamide adenine dinucleotide phosphate - reduced + Nitrite -> 2 Water + 3 Nicotinamide adenine dinucleotide phosphate + Ammonium in the cytosol. Nitrite reductase (NADP) (EC 1.7.1.4), encoded by ERR2221354.contigs.RAST.CDS.629 or ERR2221354.contigs.RAST.CDS.630.
- 2 proton [cytosol] + Menaquinol 8 [cytosol] + 0.5 O2 [cytosol] -> Water [cytosol] + 2 proton [periplasm] + Menaquinone 8 [cytosol]. cytochrome oxidase bd (menaquinol-8: 2 protons), periplasmatic, no gene assigned.
- proton + Menaquinone 8 + Nicotinamide adenine dinucleotide - reduced -> Menaquinol 8 + Nicotinamide adenine dinucleotide in the cytosol. NADH dehydrogenase (menaquinone-8 & 0 protons) (EC 1.6.5.3), encoded by ERR2221354.contigs.RAST.CDS.3060 or ERR2221354.contigs.RAST.CDS.2570.
- Dimethyl sulfoxide + Menaquinol 8 -> Dimethyl sulfide + Water + Menaquinone 8 in the cytosol. Dimethyl sulfoxide reductase (Menaquinol 8) (EC 1.8.5.3), encoded by (ERR2221354.contigs.RAST.CDS.13 or ERR2221354.contigs.RAST.CDS.2680 or ERR2221354.contigs.RAST.CDS.21 or ERR2221354.contigs.RAST.CDS.1563) and (ERR2221354.contigs.RAST.CDS.2679 or ERR2221354.contigs.RAST.CDS.2681 or ERR2221354.contigs.RAST.CDS.15 or ERR2221354.contigs.RAST.CDS.12) and ERR2221354.contigs.RAST.CDS.20.
- 0.0030965 10-Formyltetrahydrofolate + 0.0030965 2-Demethylmenaquinone 8 + 0.0030965 5-Methyltetrahydrofolate + 0.0030965 acyl carrier protein + 0.025011 Peptidoglycan polymer (n subunits) + 0.0030965 Adenosylcobalamin + 0.42793 L-alanine + 0.0030965 S-Adenosyl-L-methionine + 0.2467 L-arginine + 0.20083 L-asparagine + 0.20083 L-aspartate + 40.1102 ATP + 0.0030965 calcium(2+) + 0.0030965 Chloride + 0.010648 cardiolipin (tetraoctadecanoyl, n-C18:0) + 0.010648 cardiolipin (14-methyl-hexadecanoyl, anteiso-C17) + 0.010648 cardiolipin (15-methyl-hexadecanoyl, iso-C17) + 0.0030965 Coenzyme A + 0.0030965 Co2+ + 0.025011 core oligosaccharide lipid A + 0.084104 CTP + 0.0030965 Cu2+ + 0.076147 L-cysteine + 0.015103 dATP + 0.016937 dCTP + 0.016937 dGTP + DNA replication + 0.02504 dTDP-L-rhamnose + 0.015103 dTTP + 0.0030965 Flavin adenine dinucleotide oxidized + 0.0030965 Fe2+ + 0.0030965 Fe3+ + 0.21909 L-glutamine + 0.21909 L-glutamate + 0.50987 Glycine + 0.0030965 Reduced glutathione + 0.13541 GTP + 35.5403 Water + 0.079264 L-histidine + 0.2418 L-isoleucine + 0.0030965 potassium + 0.02504 KDO(2)-lipid IV(A) with laurate + 0.37539 L-leucine + 0.28544 L-lysine + 0.1278 L-methionine + 0.0030965 magnesium + 0.0030965 Mn2+ + 0.0030965 Menaquinone 8 + 0.0030965 Nicotinamide adenine dinucleotide + 0.0030965 Nicotinamide adenine dinucleotide phosphate + 0.010648 phosphatidylethanolamine (dioctadecanoyl, n-C18:0) + 0.010648 Phosphatidylethanolamine (14-methyl-hexadecanoyl, anteiso-C17) + 0.010648 Phosphatidylethanolamine (15-methyl-hexadecanoyl, iso-C17) + 0.010648 Phosphatidylglycerol (dioctadecanoyl, n-C18:0) + 0.010648 Phosphatidylglycerol (14-methyl-hexadecanoyl, anteiso-C17) + 0.010648 Phosphatidylglycerol (15-methyl-hexadecanoyl, iso-C17) + 0.15452 L-phenylalanine + 0.0030965 Protoheme + 0.18435 L-proline + Protein biosynthesis + 0.0030965 Putrescine + 0.0030965 Pyridoxal 5-phosphate + 0.0030965 Ubiquinone-8 + 0.0030965 Riboflavin + RNA transcription + 0.17946 L-serine + 0.0030965 Siroheme + 0.0030965 sulfate + 0.0030965 Spermidine + 0.0030965 5,6,7,8-Tetrahydrofolate + 0.0030965 Thiamine diphosphate + 0.21107 L-threonine + 0.047202 L-tryptophan + 0.12068 L-tyrosine + 0.025011 Undecaprenyl diphosphate + 0.090832 UTP + 0.35223 L-valine + 0.0030965 Zinc -> 0.025011 Peptidoglycan polymer (n-1 subunits) + 40 ADP + 0.0030965 apoprotein + Produced biomass + 0.0030965 Cobinamide + 0.0030965 5,6-Dimethylbenzimidazole + 40 proton + 39.9969 hydrogenphosphate + 0.4846 Diphosphate in the cytosol. bio1, no gene assigned.
- 2 proton [cytosol] + Menaquinol 8 [cytosol] + Nitrate [cytosol] -> Water [cytosol] + 2 proton [periplasm] + Menaquinone 8 [cytosol] + Nitrite [cytosol]. Nitrate reductase (Menaquinol-8), periplasmatic, no gene assigned.
- proton + Menaquinol 8 + Trimethylamine N-oxide -> Water + Menaquinone 8 + trimethylamine in the cytosol. Trimethylamine N-oxide reductase (menaquinol 8) (EC 1.6.6.9), encoded by (ERR2221354.contigs.RAST.CDS.2679 or ERR2221354.contigs.RAST.CDS.2681 or ERR2221354.contigs.RAST.CDS.15 or ERR2221354.contigs.RAST.CDS.12) and ERR2221354.contigs.RAST.CDS.20 and (ERR2221354.contigs.RAST.CDS.2680 or ERR2221354.contigs.RAST.CDS.21 or ERR2221354.contigs.RAST.CDS.1563 or ERR2221354.contigs.RAST.CDS.13).
- 2-Demethylmenaquinol 8 + Dimethyl sulfoxide -> 2-Demethylmenaquinone 8 + Dimethyl sulfide + Water in the cytosol. Dimethyl sulfoxide reductase (Demethylmenaquinol 8) (EC 1.8.5.3), encoded by (ERR2221354.contigs.RAST.CDS.1563 or ERR2221354.contigs.RAST.CDS.2680 or ERR2221354.contigs.RAST.CDS.21 or ERR2221354.contigs.RAST.CDS.13) and ERR2221354.contigs.RAST.CDS.20 and (ERR2221354.contigs.RAST.CDS.2679 or ERR2221354.contigs.RAST.CDS.2681 or ERR2221354.contigs.RAST.CDS.15 or ERR2221354.contigs.RAST.CDS.12).
- 2-Demethylmenaquinone 8 + proton + Nicotinamide adenine dinucleotide - reduced -> 2-Demethylmenaquinol 8 + Nicotinamide adenine dinucleotide in the cytosol. NADH dehydrogenase (demethylmenaquinone-8 & 0 protons) (EC 1.6.5.3), encoded by ERR2221354.contigs.RAST.CDS.2570 or ERR2221354.contigs.RAST.CDS.3060.
- 2-Demethylmenaquinol 8 + proton + Trimethylamine N-oxide -> 2-Demethylmenaquinone 8 + Water + trimethylamine in the cytosol. Trimethylamine N-oxide reductase (demethylmenaquinol 8) (EC 1.6.6.9), encoded by (ERR2221354.contigs.RAST.CDS.1563 or ERR2221354.contigs.RAST.CDS.2680 or ERR2221354.contigs.RAST.CDS.21 or ERR2221354.contigs.RAST.CDS.13) and ERR2221354.contigs.RAST.CDS.20 and (ERR2221354.contigs.RAST.CDS.2679 or ERR2221354.contigs.RAST.CDS.2681 or ERR2221354.contigs.RAST.CDS.15 or ERR2221354.contigs.RAST.CDS.12).

Genes: ERR2221354.contigs.RAST.CDS.13, ERR2221354.contigs.RAST.CDS.2680, ERR2221354.contigs.RAST.CDS.21, ERR2221354.contigs.RAST.CDS.1563, ERR2221354.contigs.RAST.CDS.2679, ERR2221354.contigs.RAST.CDS.2681, ERR2221354.contigs.RAST.CDS.15, ERR2221354.contigs.RAST.CDS.12, ERR2221354.contigs.RAST.CDS.20, ERR2221354.contigs.RAST.CDS.1009, ERR2221354.contigs.RAST.CDS.3193, ERR2221354.contigs.RAST.CDS.3060, ERR2221354.contigs.RAST.CDS.2570, ERR2221354.contigs.RAST.CDS.629, ERR2221354.contigs.RAST.CDS.630